# Cardiolipin Biosynthesis CL(8:0/a-17:0/a-21:0/i-22:0) (PW431472)

Organism: Mus musculus
Category: Metabolic
Propagated by homology from PW371788

## Description
Cardiolipin (CL) is an important component of the inner mitochondrial membrane where it constitutes about 20% of the total lipid composition. It is essential for the optimal function of numerous enzymes that are involved in mitochondrial energy metabolism (Wikipedia). Cardiolipin biosynthesis occurs mainly in the mitochondria, but there also exists an alternative synthesis route for CDP-diacylglycerol that takes place in the endoplasmic reticulum. This second route may supplement this pathway. All membrane-localized enzymes are coloured dark green in the image. First, dihydroxyacetone phosphate (or glycerone phosphate) from glycolysis is used by the cytosolic enzyme glycerol-3-phosphate dehydrogenase [NAD(+)] to synthesize sn-glycerol 3-phosphate. Second, the mitochondrial outer membrane enzyme glycerol-3-phosphate acyltransferase esterifies an acyl-group to the sn-1 position of sn-glycerol 3-phosphate to form 1-acyl-sn-glycerol 3-phosphate (lysophosphatidic acid or LPA). Third, the enzyme 1-acyl-sn-glycerol-3-phosphate acyltransferase converts LPA into phosphatidic acid (PA or 1,2-diacyl-sn-glycerol 3-phosphate) by esterifying an acyl-group to the sn-2 position of the glycerol backbone. PA is then transferred to the inner mitochondrial membrane to continue cardiolipin synthesis. Fourth, magnesium-dependent phosphatidate cytidylyltransferase catalyzes the conversion of PA into CDP-diacylglycerol. Fifth, CDP-diacylglycerol--glycerol-3-phosphate 3-phosphatidyltransferase synthesizes phosphatidylglycerophosphate (PGP). Sixth, phosphatidylglycerophosphatase and protein-tyrosine phosphatase dephosphorylates PGP to form phosphatidylglycerol (PG). Last, cardiolipin synthase catalyzes the synthesis of cardiolipin by transferring a phosphatidyl group from a second CDP-diacylglycerol to PG. It requires a divalent metal cation cofactor.

## Reactions among these elements
1. Dihydroxyacetone phosphate + NADH => Glycerol 3-phosphate + NAD; catalysed by Glycerol-3-phosphate dehydrogenase [NAD(+)], cytoplasmic (Gpd1)
2. Octanoyl-CoA + Glycerol 3-phosphate => Coenzyme A + LysoPA(8:0/0:0); catalysed by Glycerol-3-phosphate acyltransferase (Gpam)
3. LysoPA(8:0/0:0) + Anteisoheptadecanoyl-CoA => Coenzyme A + PA(8:0/a-17:0); catalysed by 1-Acyl-sn-glycerol-3-phosphate acyltransferase epsilon

## Proteins
Glycerol-3-phosphate dehydrogenase [NAD(+)], cytoplasmic (Gpd1, P13707); Glycerol-3-phosphate dehydrogenase [NAD(+)], cytoplasmic (Gpd1, Q5DTS5); 1-Acyl-sn-glycerol-3-phosphate acyltransferase epsilon (Agpat5, Q9D1E8); 1-acyl-sn-glycerol-3-phosphate acyltransferase epsilon (Agpat5, Q8CGN6); Phosphatidate cytidylyltransferase 2 (Cds2, Q99L43); Phosphatidate cytidylyltransferase 2 (Cds2, Q6NSU1); CDP-diacylglycerol--glycerol-3-phosphate 3-phosphatidyltransferase, mitochondrial (Pgs1, Q8BHF7); CDP-diacylglycerol--glycerol-3-phosphate 3-phosphatidyltransferase, mitochondrial (Pgs1, Q8R4R7); Phosphatidylglycerophosphatase and protein-tyrosine phosphatase 1 (Ptpmt1, Q66GT5); Phosphatidylglycerophosphatase and protein-tyrosine phosphatase 1 (Ptpmt1, Q9D622); Glycerol-3-phosphate acyltransferase; Cardiolipin synthase

## Genes in the diagram
Gpam, Crls1

## Metabolites
Anteisoheptadecanoyl-CoA; CDP-DG(a-21:0/i-22:0); Coenzyme A; Cytidine monophosphate; Cytidine triphosphate; Dihydroxyacetone phosphate; Glycerol 3-phosphate; Hydrogen Ion; LysoPA(8:0/0:0); NAD; NADH; Octanoyl-CoA; PA(8:0/a-17:0); PG(16:0/16:0); Phosphate; Pyrophosphate; Water